# Microbial metabolism in diverse environments - Agrobacterium tumefaciens Ach5 (part 1 of 2)
KEGG pathway atf01120
Organism: Agrobacterium tumefaciens Ach5 (Prokaryotes > Bacteria > Alphaproteobacteria > Agrobacterium)
Derived from the reference map by orthology, which does not show that the pathway is active here.
Class: Pathway map

## Pentose phosphate pathway (Pentose phosphate cycle) (module M00004, complete in this genome)
1. beta-D-Glucose 6-phosphate <=> D-Glucono-1,5-lactone 6-phosphate. beta-D-Glucose 6-phosphate + NADP+ <=> D-Glucono-1,5-lactone 6-phosphate + NADPH + H+ (R02736, EC 1.1.1.363, 1.1.1.49). Catalysed by glucose-6-phosphate 1-dehydrogenase: zwf (Ach5_05240), Ach5_28590. Alternatively: beta-D-Glucose 6-phosphate + NAD+ <=> D-Glucono-1,5-lactone 6-phosphate + NADH + H+ (R10907, EC 1.1.1.363). Catalysed by glucose-6-phosphate 1-dehydrogenase: zwf, Ach5_28590.
2. D-Glucono-1,5-lactone 6-phosphate <=> 6-Phospho-D-gluconate. D-Glucono-1,5-lactone 6-phosphate + H2O <=> 6-Phospho-D-gluconate (R02035, EC 3.1.1.31). Catalysed by 6-phosphogluconolactonase: pgl (Ach5_05230).
3. 6-Phospho-D-gluconate <=> D-Ribulose 5-phosphate. 6-Phospho-D-gluconate + NADP+ <=> D-Ribulose 5-phosphate + CO2 + NADPH + H+ (R01528, EC 1.1.1.44). Catalysed by 6-phosphogluconate dehydrogenase: gntZ (Ach5_14750), Ach5_28600. Alternatively: 6-Phospho-D-gluconate + NAD+ <=> D-Ribulose 5-phosphate + CO2 + NADH + H+ (R10221, EC 1.1.1.343). Catalysed by 6-phosphogluconate dehydrogenase: gntZ, Ach5_28600.
4. D-Ribulose 5-phosphate <=> D-Xylulose 5-phosphate (R01529, EC 5.1.3.1). Catalysed by ribulose-phosphate 3-epimerase: rpe (Ach5_17580).
5. From the product of step 3: D-Ribulose 5-phosphate <=> D-Ribose 5-phosphate. D-Ribose 5-phosphate <=> D-Ribulose 5-phosphate (R01056, EC 5.3.1.6). Catalysed by ribose 5-phosphate isomerase A: rpiA (Ach5_15450).
6. D-Ribose 5-phosphate + D-Xylulose 5-phosphate <=> Sedoheptulose 7-phosphate + D-Glyceraldehyde 3-phosphate. Sedoheptulose 7-phosphate + D-Glyceraldehyde 3-phosphate <=> D-Ribose 5-phosphate + D-Xylulose 5-phosphate (R01641, EC 2.2.1.1). Catalysed by transketolase: tktA (Ach5_35250).
7. Sedoheptulose 7-phosphate + D-Glyceraldehyde 3-phosphate <=> D-Erythrose 4-phosphate + D-Fructose 6-phosphate (R08575, EC 2.2.1.2). Catalysed by transaldolase: talB (Ach5_41620).
8. D-Erythrose 4-phosphate + D-Xylulose 5-phosphate <=> D-Fructose 6-phosphate + D-Glyceraldehyde 3-phosphate. D-Fructose 6-phosphate + D-Glyceraldehyde 3-phosphate <=> D-Erythrose 4-phosphate + D-Xylulose 5-phosphate (R01067, EC 2.2.1.1). Catalysed by transketolase: tktA.
9. D-Fructose 6-phosphate <=> alpha-D-Glucose 6-phosphate. alpha-D-Glucose 6-phosphate <=> D-Fructose 6-phosphate (R13199, EC 5.3.1.9). Catalysed by glucose-6-phosphate isomerase: pgi (Ach5_03770).
10. alpha-D-Glucose 6-phosphate <=> beta-D-Glucose 6-phosphate (R02739, EC 5.3.1.9). Catalysed by glucose-6-phosphate isomerase: pgi.

## Entner-Doudoroff pathway, glucose-6P => glyceraldehyde-3P + pyruvate (module M00008, complete in this genome)
1. beta-D-Glucose 6-phosphate <=> D-Glucono-1,5-lactone 6-phosphate. Reaction R02736 (zwf, Ach5_28590), as in step 1 of module M00004.
2. D-Glucono-1,5-lactone 6-phosphate <=> 6-Phospho-D-gluconate. Reaction R02035 (pgl), as in step 2 of module M00004.
3. 6-Phospho-D-gluconate <=> 2-Dehydro-3-deoxy-6-phospho-D-gluconate. 6-Phospho-D-gluconate <=> 2-Dehydro-3-deoxy-6-phospho-D-gluconate + H2O (R02036, EC 4.2.1.12). Catalysed by phosphogluconate dehydratase: Ach5_05220, edd (Ach5_51810).
4. 2-Dehydro-3-deoxy-6-phospho-D-gluconate <=> D-Glyceraldehyde 3-phosphate + Pyruvate (R05605, EC 4.1.2.14). Catalysed by 2-dehydro-3-deoxyphosphogluconate aldolase / (4S)-4-hydroxy-2-oxoglutarate aldolase: kdgA (Ach5_41900).

## Ectoine degradation, ectoine => aspartate (module M00919, complete in this genome)
1. Ectoine <=> N(alpha)-Acetyl-L-2,4-diaminobutyrate. Ectoine + H2O <=> N(alpha)-Acetyl-L-2,4-diaminobutyrate (R09800, EC 3.5.4.44). Catalysed by ectoine hydrolase: doeA (Ach5_44890).
2. N(alpha)-Acetyl-L-2,4-diaminobutyrate <=> L-2,4-Diaminobutanoate. N(alpha)-Acetyl-L-2,4-diaminobutyrate + H2O <=> L-2,4-Diaminobutanoate + Acetate (R09801, EC 3.5.1.125). Catalysed by N2-acetyl-L-2,4-diaminobutanoate deacetylase: doeB (Ach5_44880).
3. L-2,4-Diaminobutanoate <=> L-Aspartate 4-semialdehyde. L-Glutamate + L-Aspartate 4-semialdehyde <=> 2-Oxoglutarate + L-2,4-Diaminobutanoate (R06977, EC 2.6.1.76). Catalysed by L-2,4-diaminobutyrate transaminase: doeD (Ach5_44930).
4. L-Aspartate 4-semialdehyde <=> L-Aspartate. L-Aspartate 4-semialdehyde + NAD+ + H2O <=> L-Aspartate + NADH + H+ (R09805, EC 1.2.1.-). Catalysed by aspartate-semialdehyde dehydrogenase: gabD (Ach5_44940).

## Assimilatory nitrate reduction, nitrate => ammonia (module M00531, complete in this genome)
1. Nitrate <=> Nitrite. Nitrite + Acceptor + H2O <=> Nitrate + Reduced acceptor (R00798, EC 1.7.99.-). Catalysed by assimilatory nitrate reductase catalytic subunit: nasA (Ach5_36790).
2. Nitrite <=> Ammonia. Ammonia + 3 NAD+ + 2 H2O <=> Nitrite + 3 NADH + 3 H+ (R00787, EC 1.7.1.4). Catalysed by nitrite reductase [NAD(P)H] small subunit: nirD (Ach5_36810); nitrite reductase [NAD(P)H] large subunit: nirB (Ach5_36820). Alternatively: Ammonia + 3 NADP+ + 2 H2O <=> Nitrite + 3 NADPH + 3 H+ (R00789, EC 1.7.1.4). Catalysed by nitrite reductase [NAD(P)H] small subunit: nirD; nitrite reductase [NAD(P)H] large subunit: nirB.

## CAM (Crassulacean acid metabolism), light (module M00169, complete in this genome)
1. (S)-Malate <=> Pyruvate + CO2. (S)-Malate + NADP+ <=> Pyruvate + CO2 + NADPH + H+ (R00216, EC 1.1.1.40). Catalysed by malate dehydrogenase (oxaloacetate-decarboxylating)(NADP+): Ach5_15800, maeB (Ach5_32080).
2. Pyruvate <=> Phosphoenolpyruvate. ATP + Pyruvate + Orthophosphate <=> AMP + Phosphoenolpyruvate + Diphosphate (R00206, EC 2.7.9.1). Catalysed by pyruvate, orthophosphate dikinase: ppdK (Ach5_07220).

## Reductive pentose phosphate cycle (Calvin cycle) (module M00165, partly present)
1. CO2 + D-Ribulose 1,5-bisphosphate <=> 3-Phospho-D-glycerate. Reaction R00024. No gene is listed for this step.
2. 3-Phospho-D-glycerate <=> 3-Phospho-D-glyceroyl phosphate. ATP + 3-Phospho-D-glycerate <=> ADP + 3-Phospho-D-glyceroyl phosphate (R01512, EC 2.7.2.3). Catalysed by phosphoglycerate kinase: pgk (Ach5_35290).
3. 3-Phospho-D-glyceroyl phosphate <=> D-Glyceraldehyde 3-phosphate. D-Glyceraldehyde 3-phosphate + Orthophosphate + NAD+ <=> 3-Phospho-D-glyceroyl phosphate + NADH + H+ (R01061, EC 1.2.1.12). Catalysed by glyceraldehyde 3-phosphate dehydrogenase (phosphorylating): gapA (Ach5_35260).
4. D-Glyceraldehyde 3-phosphate <=> Glycerone phosphate (R01015, EC 5.3.1.1). Catalysed by triosephosphate isomerase (TIM): tpiA (Ach5_15520).
5. D-Glyceraldehyde 3-phosphate + Glycerone phosphate <=> D-Fructose 1,6-bisphosphate. D-Fructose 1,6-bisphosphate <=> Glycerone phosphate + D-Glyceraldehyde 3-phosphate (R01068, EC 4.1.2.13). Catalysed by fructose-bisphosphate aldolase, class I: Ach5_35300.
6. D-Fructose 1,6-bisphosphate <=> D-Fructose 6-phosphate. Reaction R00762. No gene is listed for this step.
7. D-Fructose 6-phosphate + D-Glyceraldehyde 3-phosphate <=> D-Erythrose 4-phosphate + D-Xylulose 5-phosphate. Reaction R01067 (tktA), as in step 8 of module M00004.
8. D-Erythrose 4-phosphate + Glycerone phosphate <=> Sedoheptulose 1,7-bisphosphate. Sedoheptulose 1,7-bisphosphate <=> Glycerone phosphate + D-Erythrose 4-phosphate (R01829, EC 4.1.2.13). Catalysed by fructose-bisphosphate aldolase, class I: Ach5_35300.
9. From the product of step 7: D-Erythrose 4-phosphate + D-Fructose 6-phosphate <=> Sedoheptulose 7-phosphate + D-Glyceraldehyde 3-phosphate. Reaction R08575 (talB), as in step 7 of module M00004.
10. From the product of step 8: Sedoheptulose 1,7-bisphosphate <=> Sedoheptulose 7-phosphate. Reaction R01845. No gene is listed for this step.
11. Sedoheptulose 7-phosphate + D-Glyceraldehyde 3-phosphate <=> D-Ribose 5-phosphate + D-Xylulose 5-phosphate. Reaction R01641 (tktA), as in step 6 of module M00004.
12. D-Ribose 5-phosphate <=> D-Ribulose 5-phosphate. Reaction R01056 (rpiA), as in step 5 of module M00004.
13. From the product of step 11: D-Xylulose 5-phosphate <=> D-Ribulose 5-phosphate. Reaction R01529 (rpe), as in step 4 of module M00004.
14. D-Ribulose 5-phosphate <=> D-Ribulose 1,5-bisphosphate. Reaction R01523. No gene is listed for this step.

## Reductive citrate cycle (Arnon-Buchanan cycle) (module M00173, partly present)
1. Acetyl-CoA <=> Pyruvate. Reaction R01196 or R10866. No gene is listed for this step.
2. Pyruvate <=> Phosphoenolpyruvate. Reaction R00206 (ppdK), as in step 2 of module M00169.
3. Phosphoenolpyruvate <=> Oxaloacetate. Reaction R00345. No gene is listed for this step.
Alternative to steps 2-3: Pyruvate <=> Oxaloacetate. ATP + Pyruvate + HCO3- <=> ADP + Orthophosphate + Oxaloacetate (R00344, EC 6.4.1.1). Catalysed by pyruvate carboxylase: pycA (Ach5_26110).
4. Oxaloacetate <=> (S)-Malate. (S)-Malate + NAD+ <=> Oxaloacetate + NADH + H+ (R00342, EC 1.1.1.37). Catalysed by malate dehydrogenase: mdh (Ach5_25240).
5. (S)-Malate <=> Fumarate. (S)-Malate <=> Fumarate + H2O (R01082, EC 4.2.1.2). Catalysed by fumarate hydratase, class II: fumC (Ach5_15480).
6. Fumarate <=> Succinate. Quinone + Succinate <=> Hydroquinone + Fumarate (R02164, EC 1.3.5.1). Catalysed by succinate dehydrogenase flavoprotein subunit: sdhA (Ach5_25280); succinate dehydrogenase iron-sulfur subunit: sdhB (Ach5_25270); succinate dehydrogenase cytochrome b subunit: sdhC (Ach5_25300); succinate dehydrogenase membrane anchor subunit: sdhD (Ach5_25290).
7. Succinate <=> Succinyl-CoA. ATP + Succinate + CoA <=> ADP + Orthophosphate + Succinyl-CoA (R00405, EC 6.2.1.5). Catalysed by succinyl-CoA synthetase alpha subunit: sucD (Ach5_25220); succinyl-CoA synthetase beta subunit: sucC (Ach5_25230).
8. Succinyl-CoA <=> 2-Oxoglutarate. Reaction R01197. No gene is listed for this step.
9. 2-Oxoglutarate <=> Isocitrate. Isocitrate + NADP+ <=> 2-Oxoglutarate + CO2 + NADPH + H+ (R00267, EC 1.1.1.42). Catalysed by isocitrate dehydrogenase: icdA (Ach5_17910).
10. Isocitrate <=> cis-Aconitate. Isocitrate <=> cis-Aconitate + H2O (R01900, EC 4.2.1.3). Catalysed by aconitate hydratase 2 / 2-methylisocitrate dehydratase: acnB (Ach5_40300); aconitate hydratase A / 2-methylisocitrate dehydratase: acnA (Ach5_25710).
11. cis-Aconitate <=> Citrate. Citrate <=> cis-Aconitate + H2O (R01325, EC 4.2.1.3). Catalysed by aconitate hydratase 2 / 2-methylisocitrate dehydratase: acnB; aconitate hydratase A / 2-methylisocitrate dehydratase: acnA.
12. Citrate <=> (3S)-Citryl-CoA. Reaction R01322. No gene is listed for this step.
13. (3S)-Citryl-CoA <=> Oxaloacetate + Acetyl-CoA. Reaction R00354. No gene is listed for this step.

## Methylcitrate cycle (module M00982, partly present)
1. Oxaloacetate + Propanoyl-CoA <=> 2-Methylcitrate. Reaction R00931. No gene is listed for this step.
2. 2-Methylcitrate <=> 2-Methyl-trans-aconitate. Reaction R11263. No gene is listed for this step.
3. 2-Methyl-trans-aconitate <=> (Z)-But-2-ene-1,2,3-tricarboxylate. Reaction R11264. No gene is listed for this step.
4. (Z)-But-2-ene-1,2,3-tricarboxylate <=> (2S,3R)-3-Hydroxybutane-1,2,3-tricarboxylate. (2S,3R)-3-Hydroxybutane-1,2,3-tricarboxylate <=> (Z)-But-2-ene-1,2,3-tricarboxylate + H2O (R04425, EC 4.2.1.99). Catalysed by aconitate hydratase 2 / 2-methylisocitrate dehydratase: acnB; aconitate hydratase A / 2-methylisocitrate dehydratase: acnA.
5. (2S,3R)-3-Hydroxybutane-1,2,3-tricarboxylate <=> Succinate. (2S,3R)-3-Hydroxybutane-1,2,3-tricarboxylate <=> Pyruvate + Succinate (R00409, EC 4.1.3.30). Catalysed by isocitrate/methylisocitrate lyase: aceA (Ach5_05320).
6. Succinate <=> Fumarate. Reaction R02164 (sdhA, sdhB, sdhC, sdhD), as in step 6 of module M00173.
7. Fumarate <=> (S)-Malate. Reaction R01082 (fumC), as in step 5 of module M00173.
8. (S)-Malate <=> Oxaloacetate. Reaction R00342 (mdh), as in step 4 of module M00173. Alternatively: (S)-Malate + Quinone <=> Oxaloacetate + Hydroquinone (R00361, EC 1.1.5.4). Catalysed by malate dehydrogenase (quinone): mqo (Ach5_07290).

## Assimilatory sulfate reduction, sulfate => H2S (module M00176, partly present)
1. Sulfate <=> Adenylyl sulfate. ATP + Sulfate <=> Diphosphate + Adenylyl sulfate (R00529, EC 2.7.7.4). Catalysed by sulfate adenylyltransferase subunit 1: cysN (Ach5_07340); sulfate adenylyltransferase subunit 2: cysD (Ach5_07350).
2. Adenylyl sulfate <=> 3'-Phosphoadenylyl sulfate. Reaction R00509. No gene is listed for this step.
3. 3'-Phosphoadenylyl sulfate <=> Sulfite. Thioredoxin + 3'-Phosphoadenylyl sulfate <=> Thioredoxin disulfide + Sulfite + Adenosine 3',5'-bisphosphate (R02021, EC 1.8.4.8). Catalysed by phosphoadenosine phosphosulfate reductase: cysH (Ach5_07360).
4. Sulfite <=> Hydrogen sulfide. Hydrogen sulfide + 3 NADP+ + 3 H2O <=> Sulfite + 3 NADPH + 3 H+ (R00858, EC 1.8.1.2). Catalysed by sulfite reductase (NADPH) flavoprotein alpha-component: cysJ (Ach5_01310); sulfite reductase (NADPH) hemoprotein beta-component: cysI (Ach5_13220).

## Galacturonate degradation, bacteria, galacturonate => pyruvate + glyceraldehyde-3P (module M00631, partly present)
1. D-Galacturonate <=> D-Tagaturonate. Reaction R01983. No gene is listed for this step.
2. D-Tagaturonate <=> D-Altronate. D-Altronate + NAD+ <=> D-Tagaturonate + NADH + H+ (R02555, EC 1.1.1.58). Catalysed by tagaturonate reductase: uxaB (Ach5_26970).
3. D-Altronate <=> 2-Dehydro-3-deoxy-D-gluconate. Reaction R01540. No gene is listed for this step.
4. 2-Dehydro-3-deoxy-D-gluconate <=> 2-Dehydro-3-deoxy-6-phospho-D-gluconate. ATP + 2-Dehydro-3-deoxy-D-gluconate <=> ADP + 2-Dehydro-3-deoxy-6-phospho-D-gluconate (R01541, EC 2.7.1.45). Catalysed by 2-dehydro-3-deoxygluconokinase: kdgK (Ach5_21720).
5. 2-Dehydro-3-deoxy-6-phospho-D-gluconate <=> Pyruvate + D-Glyceraldehyde 3-phosphate. Reaction R05605 (kdgA), as in step 4 of module M00008.

## Catechol ortho-cleavage, catechol => 3-oxoadipate (module M00568, partly present)
1. Catechol <=> cis,cis-Muconate. Catechol + Oxygen <=> cis,cis-Muconate (R00817, EC 1.13.11.1). Catalysed by catechol 1,2-dioxygenase: catA (Ach5_45970).
2. cis,cis-Muconate <=> (S)-5-Oxo-2,5-dihydrofuran-2-acetate. Reaction R06989. No gene is listed for this step.
3. (S)-5-Oxo-2,5-dihydrofuran-2-acetate <=> 2-Oxo-2,3-dihydrofuran-5-acetate. Reaction R06990. No gene is listed for this step.
4. 2-Oxo-2,3-dihydrofuran-5-acetate <=> 3-Oxoadipate. 2-Oxo-2,3-dihydrofuran-5-acetate + H2O <=> 3-Oxoadipate (R02991, EC 3.1.1.24). Catalysed by 3-oxoadipate enol-lactonase: pcaD (Ach5_42390).

## Further reactions
Acetyl-CoA <=> Malonyl-CoA. ATP + Acetyl-CoA + HCO3- <=> ADP + Orthophosphate + Malonyl-CoA (R00742, EC 6.4.1.2). Catalysed by acetyl-CoA carboxylase, biotin carboxylase subunit: accC (Ach5_12280), accC (Ach5_37160); acetyl-CoA carboxylase carboxyl transferase subunit alpha: accA (Ach5_34780); acetyl-CoA carboxylase carboxyl transferase subunit beta: accD (Ach5_00200); acetyl-CoA carboxylase biotin carboxyl carrier protein: accB (Ach5_12290), accB (Ach5_37150); acetyl-CoA/propionyl-CoA/long-chain acyl-CoA carboxylase, biotin carboxylase, biotin carboxyl carrier protein: Ach5_36930.
3-Hydroxypropionyl-CoA <=> Propenoyl-CoA. 3-Hydroxypropionyl-CoA <=> Propenoyl-CoA + H2O (R03045, EC 4.2.1.17). Catalysed by enoyl-CoA hydratase: fadB (Ach5_02980); 3-hydroxyacyl-CoA dehydrogenase / enoyl-CoA hydratase / 3-hydroxybutyryl-CoA epimerase: fadB (Ach5_04300).
Propanoyl-CoA <=> (S)-Methylmalonyl-CoA. ATP + Propanoyl-CoA + HCO3- <=> ADP + Orthophosphate + (S)-Methylmalonyl-CoA (R01859, EC 6.4.1.3). Catalysed by propionyl-CoA carboxylase alpha subunit: pccA (Ach5_34290); propionyl-CoA carboxylase beta subunit: pccB (Ach5_34330); acetyl-CoA/propionyl-CoA/long-chain acyl-CoA carboxylase, biotin carboxylase, biotin carboxyl carrier protein: Ach5_36930.
(S)-Methylmalonyl-CoA <=> (R)-Methylmalonyl-CoA. (R)-Methylmalonyl-CoA <=> (S)-Methylmalonyl-CoA (R02765, EC 5.1.99.1). Catalysed by methylmalonyl-CoA/ethylmalonyl-CoA epimerase: gloA (Ach5_34270).
(R)-Methylmalonyl-CoA <=> Succinyl-CoA (R00833, EC 5.4.99.2). Catalysed by methylmalonyl-CoA mutase: mutA (Ach5_34280).
Crotonoyl-CoA <=> (S)-3-Hydroxybutanoyl-CoA. (S)-3-Hydroxybutanoyl-CoA <=> Crotonoyl-CoA + H2O (R03026, EC 4.2.1.17). Catalysed by enoyl-CoA hydratase: fadB; 3-hydroxyacyl-CoA dehydrogenase / enoyl-CoA hydratase / 3-hydroxybutyryl-CoA epimerase: fadB.
(S)-3-Hydroxybutanoyl-CoA <=> Acetoacetyl-CoA. (S)-3-Hydroxybutanoyl-CoA + NAD+ <=> Acetoacetyl-CoA + NADH + H+ (R01975, EC 1.1.1.35). Catalysed by 3-hydroxyacyl-CoA dehydrogenase / enoyl-CoA hydratase / 3-hydroxybutyryl-CoA epimerase: fadB.
Acetoacetyl-CoA <=> Acetyl-CoA. 2 Acetyl-CoA <=> CoA + Acetoacetyl-CoA (R00238, EC 2.3.1.9). Catalysed by acetyl-CoA C-acetyltransferase: Ach5_04290, phbA (Ach5_26520), acaB (Ach5_27820), atoB (Ach5_33340), Ach5_48330.
Catechol <=> 2-Hydroxymuconate semialdehyde. Catechol + Oxygen <=> 2-Hydroxymuconate semialdehyde (R00816, EC 1.13.11.2). Catalysed by catechol 2,3-dioxygenase: Ach5_07210, Ach5_08210.
4-Methylcatechol <=> 2-Hydroxy-5-methyl-cis,cis-muconic semialdehyde. 4-Methylcatechol + Oxygen <=> 2-Hydroxy-5-methyl-cis,cis-muconic semialdehyde (R05295, EC 1.13.11.2). Catalysed by catechol 2,3-dioxygenase: Ach5_07210, Ach5_08210.
Acetoacetyl-CoA <=> (R)-3-Hydroxybutanoyl-CoA. (R)-3-Hydroxybutanoyl-CoA + NADP+ <=> Acetoacetyl-CoA + NADPH + H+ (R01977, EC 1.1.1.36). Catalysed by acetoacetyl-CoA reductase: phbB (Ach5_26530).
(2S)-Ethylmalonyl-CoA <=> (2R)-Ethylmalonyl-CoA (R09979, EC 5.1.99.1). Catalysed by methylmalonyl-CoA/ethylmalonyl-CoA epimerase: gloA.
Oxaloacetate + Acetyl-CoA <=> Citrate. Citrate + CoA <=> Acetyl-CoA + H2O + Oxaloacetate (R00351, EC 2.3.3.1). Catalysed by citrate synthase: cisY (Ach5_12880).
Isocitrate <=> Oxalosuccinate. Isocitrate + NADP+ <=> Oxalosuccinate + NADPH + H+ (R01899, EC 1.1.1.42). Catalysed by isocitrate dehydrogenase: icdA.
Oxalosuccinate <=> 2-Oxoglutarate. Oxalosuccinate <=> 2-Oxoglutarate + CO2 (R00268, EC 1.1.1.42). Catalysed by isocitrate dehydrogenase: icdA.
2-Oxoglutarate <=> L-Glutamate. L-Glutamate + NADP+ + H2O <=> 2-Oxoglutarate + Ammonia + NADPH + H+ (R00248, EC 1.4.1.13). Catalysed by glutamate synthase (NADPH) large chain: gltB (Ach5_01300), gltB (Ach5_35750); glutamate synthase (NADPH) small chain: gltD (Ach5_35740).
5-Oxopentanoate <=> Glutarate. 5-Oxopentanoate + NAD+ + H2O <=> Glutarate + NADH + H+ (R02401, EC 1.2.1.20). Catalysed by succinate-semialdehyde dehydrogenase / glutarate-semialdehyde dehydrogenase: Ach5_32650, Ach5_33560, gabD (Ach5_48230).
Glutarate <=> Glutaryl-CoA. Glutarate + Succinyl-CoA <=> Glutaryl-CoA + Succinate (R13035, EC 2.8.3.-). Catalysed by glutaryl-CoA transferase: caiB (Ach5_20120).
Glutaryl-CoA <=> Crotonoyl-CoA. Glutaryl-CoA + Electron-transferring flavoprotein <=> Crotonoyl-CoA + Reduced electron-transferring flavoprotein + CO2 (R02488, EC 1.3.8.6). Catalysed by glutaryl-CoA dehydrogenase: gcdH (Ach5_41170).
D-Lysine <=> 6-Amino-2-oxohexanoate (R13034). Catalysed by D-lysine oxidase: dadA (Ach5_01760).
Delta1-Piperideine-2-carboxylate <=> L-Pipecolate. L-Pipecolate + NADP+ <=> Delta1-Piperideine-2-carboxylate + NADPH + H+ (R02203, EC 1.5.1.21). Catalysed by delta1-piperideine-2-carboxylate reductase: Ach5_43990.
L-Pipecolate <=> (S)-2,3,4,5-Tetrahydropyridine-2-carboxylate. (S)-2,3,4,5-Tetrahydropyridine-2-carboxylate <=> L-Pipecolate (R08414). Catalysed by L-pipecolate oxidase: ordL (Ach5_24460).
L-2-Aminoadipate 6-semialdehyde <=> L-2-Aminoadipate (R13037). Catalysed by L-aminoadipate-semialdehyde dehydrogenase: Ach5_39260.
Glycine <=> L-Serine. 5,10-Methylenetetrahydrofolate + Glycine + H2O <=> Tetrahydrofolate + L-Serine (R00945, EC 2.1.2.1). Catalysed by glycine hydroxymethyltransferase: Ach5_10800, Ach5_40930.
Hydroxypyruvate <=> D-Glycerate. D-Glycerate + NAD+ <=> Hydroxypyruvate + NADH + H+ (R01388, EC 1.1.1.26, 1.1.1.81). Catalysed by glyoxylate reductase: Ach5_00670; glyoxylate/hydroxypyruvate reductase: Ach5_32600, Ach5_38280.
D-Glycerate <=> 2-Phospho-D-glycerate. D-Glycerate + ATP <=> 2-Phospho-D-glycerate + ADP (R08572, EC 2.7.1.165). Catalysed by glycerate 2-kinase: Ach5_49450; glycerate 2-kinase: ttuD (Ach5_30780).
2-Phospho-D-glycerate <=> Phosphoenolpyruvate. 2-Phospho-D-glycerate <=> Phosphoenolpyruvate + H2O (R00658, EC 4.2.1.11). Catalysed by enolase 1/2/3: eno (Ach5_12940).
trans-Cinnamate <=> cis-3-(3-Carboxyethenyl)-3,5-cyclohexadiene-1,2-diol. trans-Cinnamate + Oxygen + NADH + H+ <=> cis-3-(3-Carboxyethenyl)-3,5-cyclohexadiene-1,2-diol + NAD+ (R06783, EC 1.14.12.19). Catalysed by 3-phenylpropionate/trans-cinnamate dioxygenase ferredoxin reductase component: Ach5_09360.
5-Carboxy-2-pentenoyl-CoA <=> (3S)-3-Hydroxyadipyl-CoA. 5-Carboxy-2-pentenoyl-CoA + H2O <=> (3S)-3-Hydroxyadipyl-CoA (R06942, EC 4.2.1.17). Catalysed by enoyl-CoA hydratase: fadB; 3-hydroxyacyl-CoA dehydrogenase / enoyl-CoA hydratase / 3-hydroxybutyryl-CoA epimerase: fadB.
(3S)-3-Hydroxyadipyl-CoA <=> 3-Oxoadipyl-CoA. (3S)-3-Hydroxyadipyl-CoA + NAD+ <=> 3-Oxoadipyl-CoA + NADH + H+ (R06941, EC 1.1.1.157, 1.1.1.35). Catalysed by 3-hydroxybutyryl-CoA dehydrogenase: hbdA (Ach5_34440); 3-hydroxyacyl-CoA dehydrogenase / enoyl-CoA hydratase / 3-hydroxybutyryl-CoA epimerase: fadB.
3-Oxoadipyl-CoA <=> Succinyl-CoA. Succinyl-CoA + Acetyl-CoA <=> CoA + 3-Oxoadipyl-CoA (R00829, EC 2.3.1.174). Catalysed by 3-oxoadipyl-CoA thiolase: pcaF (Ach5_42460).
Acetate <=> Acetyl phosphate. ATP + Acetate <=> ADP + Acetyl phosphate (R00315, EC 2.7.2.1). Catalysed by acetate kinase: Ach5_49700.
Acetate <=> Acetyl-CoA. ATP + Acetate + CoA <=> AMP + Diphosphate + Acetyl-CoA (R00235, EC 6.2.1.1). Catalysed by acetyl-CoA synthetase: acs (Ach5_26290), Ach5_48360.
10-Formyltetrahydrofolate <=> 5,10-Methenyltetrahydrofolate. 5,10-Methenyltetrahydrofolate + H2O <=> 10-Formyltetrahydrofolate + H+ (R01655, EC 3.5.4.9). Catalysed by methylenetetrahydrofolate dehydrogenase (NADP+) / methenyltetrahydrofolate cyclohydrolase: folD (Ach5_05130).
5,10-Methenyltetrahydrofolate <=> 5,10-Methylenetetrahydrofolate. 5,10-Methylenetetrahydrofolate + NADP+ <=> 5,10-Methenyltetrahydrofolate + NADPH (R01220, EC 1.5.1.5). Catalysed by methylenetetrahydrofolate dehydrogenase (NADP+) / methenyltetrahydrofolate cyclohydrolase: folD.
5,10-Methylenetetrahydrofolate <=> 5-Methyltetrahydrofolate. 5-Methyltetrahydrofolate + NAD+ <=> 5,10-Methylenetetrahydrofolate + NADH + H+ (R07168, EC 1.5.1.54). Catalysed by methylenetetrahydrofolate reductase (NADH): metF (Ach5_16910), metF (Ach5_20080).
(2R)-3-Sulfolactate <=> 3-Sulfopyruvate. (2R)-3-Sulfolactate + NAD+ <=> 3-Sulfopyruvate + NADH + H+ (R07136, EC 1.1.1.37). Catalysed by malate dehydrogenase: mdh.
D-Galactonate <=> 2-Dehydro-3-deoxy-D-galactonate. D-Galactonate <=> 2-Dehydro-3-deoxy-D-galactonate + H2O (R03033, EC 4.2.1.6). Catalysed by galactonate dehydratase: Ach5_02490, Ach5_48040, Ach5_49210.
L-Aspartate <=> 4-Phospho-L-aspartate. ATP + L-Aspartate <=> ADP + 4-Phospho-L-aspartate (R00480, EC 2.7.2.4). Catalysed by aspartate kinase: lysC (Ach5_39440).
4-Phospho-L-aspartate <=> L-Aspartate 4-semialdehyde. L-Aspartate 4-semialdehyde + Orthophosphate + NADP+ <=> 4-Phospho-L-aspartate + NADPH + H+ (R02291, EC 1.2.1.11). Catalysed by aspartate-semialdehyde dehydrogenase: asd (Ach5_23610).
3-Oxopropanoate <=> Acetyl-CoA. 3-Oxopropanoate + CoA + NAD+ <=> Acetyl-CoA + CO2 + NADH + H+ (R00705, EC 1.2.1.18, 1.2.1.27). Catalysed by malonate-semialdehyde dehydrogenase (acetylating) / methylmalonate-semialdehyde dehydrogenase: mmsA (Ach5_01870).
3-Oxopropanoate <=> Acetyl-CoA. 3-Oxopropanoate + CoA + NADP+ <=> Acetyl-CoA + CO2 + NADPH + H+ (R00706, EC 1.2.1.18). Catalysed by malonate-semialdehyde dehydrogenase (acetylating) / methylmalonate-semialdehyde dehydrogenase: mmsA.
Oxaloacetate <=> Phosphoenolpyruvate. ATP + Oxaloacetate <=> ADP + Phosphoenolpyruvate + CO2 (R00341, EC 4.1.1.49). Catalysed by phosphoenolpyruvate carboxykinase (ATP): pckA (Ach5_00340).
3-(Methylthio)propanoyl-CoA <=> 3-(Methylthio)acryloyl-CoA. 3-(Methylthio)propanoyl-CoA + Acceptor <=> 3-(Methylthio)acryloyl-CoA + Reduced acceptor (R11130, EC 1.3.99.41). Catalysed by 3-(methylsulfanyl)propanoyl-CoA dehydrogenase: acd (Ach5_04280), mmgC (Ach5_06540).
Acetaldehyde <=> Acetate. Acetaldehyde + NAD+ + H2O <=> Acetate + NADH + H+ (R00710, EC 1.2.1.3). Catalysed by aldehyde dehydrogenase (NAD+): Ach5_32630, Ach5_47420, Ach5_48430, Ach5_49760, Ach5_50690.
Acetaldehyde <=> Acetate. Acetaldehyde + NADP+ + H2O <=> Acetate + NADPH + H+ (R00711, EC 1.2.1.-). Catalysed by aldehyde dehydrogenase: aldA (Ach5_21010).
Glycolate <=> Glyoxylate. Glycolate + NADP+ <=> Glyoxylate + NADPH + H+ (R00465, EC 1.1.1.79). Catalysed by glyoxylate/hydroxypyruvate reductase: Ach5_32600, Ach5_38280.
Glycolate <=> Glyoxylate. Glycolate + Oxygen <=> Glyoxylate + Hydrogen peroxide (R00475, EC 1.1.3.15). Catalysed by glycolate dehydrogenase FAD-linked subunit: glcD (Ach5_05850); glycolate dehydrogenase FAD-binding subunit: glcE (Ach5_05870); glycolate dehydrogenase iron-sulfur subunit: glcF (Ach5_05880).
Glycolate <=> Glyoxylate. Glycolate + Acceptor <=> Glyoxylate + Reduced acceptor (R00476, EC 1.1.99.14). Catalysed by glycolate dehydrogenase FAD-linked subunit: glcD; glycolate dehydrogenase FAD-binding subunit: glcE; glycolate dehydrogenase iron-sulfur subunit: glcF.
Glycolate <=> Glyoxylate. Glycolate + NAD+ <=> Glyoxylate + NADH + H+ (R00717, EC 1.1.1.26). Catalysed by glyoxylate reductase: Ach5_00670.
Succinate <=> Succinyl-CoA. Succinyl-CoA + Acetate <=> Acetyl-CoA + Succinate (R10343, EC 2.8.3.18). Catalysed by succinyl-CoA:acetate CoA-transferase: Ach5_03680.
(S)-Malate <=> Glyoxylate. (S)-Malate + CoA <=> Acetyl-CoA + H2O + Glyoxylate (R00472, EC 2.3.3.9). Catalysed by malate synthase: glcB (Ach5_00470).
Pyruvate <=> Phosphoenolpyruvate. ATP + Pyruvate <=> ADP + Phosphoenolpyruvate (R00200, EC 2.7.1.40). Catalysed by pyruvate kinase: pykA (Ach5_35540).
Pyruvate <=> Acetyl-CoA. Pyruvate + CoA + NAD+ <=> Acetyl-CoA + CO2 + NADH + H+ (R00209, EC 1.2.1.104). Catalysed by pyruvate dehydrogenase E1 component subunit alpha: pdhA (Ach5_12960); pyruvate dehydrogenase E1 component subunit beta: pdhB (Ach5_12970); dihydrolipoyl dehydrogenase: lpdA (Ach5_13000), lpdA (Ach5_25170); pyruvate dehydrogenase E2 component (dihydrolipoyllysine-residue acetyltransferase): aceF (Ach5_12980).
Pyruvate + Succinate semialdehyde <=> 2,4-Dihydroxyhept-2-enedioate. Succinate semialdehyde + Pyruvate <=> 2,4-Dihydroxyhept-2-enedioate (R01647, EC 4.1.2.52). Catalysed by 4-hydroxy-2-oxoheptanedioate aldolase: Ach5_09370, hpaI (Ach5_45950).
Succinate semialdehyde <=> Succinate. Succinate semialdehyde + NAD+ + H2O <=> Succinate + NADH + H+ (R00713, EC 1.2.1.16). Catalysed by succinate-semialdehyde dehydrogenase / glutarate-semialdehyde dehydrogenase: Ach5_32650, Ach5_33560, gabD.
Succinate semialdehyde <=> Succinate. Succinate semialdehyde + NADP+ + H2O <=> Succinate + NADPH + H+ (R00714, EC 1.2.1.16, 1.2.1.79). Catalysed by succinate-semialdehyde dehydrogenase / glutarate-semialdehyde dehydrogenase: Ach5_32650, Ach5_33560, gabD.
(S)-3-Hydroxybutanoyl-CoA <=> Acetoacetyl-CoA. (S)-3-Hydroxybutanoyl-CoA + NADP+ <=> Acetoacetyl-CoA + NADPH + H+ (R01976, EC 1.1.1.157). Catalysed by 3-hydroxybutyryl-CoA dehydrogenase: hbdA.
4-Methylcatechol <=> 3-Methyl-cis,cis-hexadienedioate. 4-Methylcatechol + Oxygen <=> 3-Methyl-cis,cis-hexadienedioate (R05299, EC 1.13.11.1). Catalysed by catechol 1,2-dioxygenase: catA.
L-Glutamate <=> L-Glutamine. 2 L-Glutamate + NADP+ <=> L-Glutamine + 2-Oxoglutarate + NADPH + H+ (R00114, EC 1.4.1.13). Catalysed by glutamate synthase (NADPH) large chain: gltB; glutamate synthase (NADPH) small chain: gltD.
L-Glutamate <=> 2-Oxoglutarate. L-Glutamate + NAD+ + H2O <=> 2-Oxoglutarate + Ammonia + NADH + H+ (R00243, EC 1.4.1.2). Catalysed by glutamate dehydrogenase: gdh (Ach5_26490).
2-Oxoglutarate <=> Succinyl-CoA. 2-Oxoglutarate + CoA + NAD+ <=> Succinyl-CoA + CO2 + NADH + H+ (R08549, EC 1.2.1.105). Catalysed by 2-oxoglutarate dehydrogenase E1 component: sucA (Ach5_25210); dihydrolipoyl dehydrogenase: lpdA; 2-oxoglutarate dehydrogenase E2 component (dihydrolipoamide succinyltransferase): sucB (Ach5_25200).
4-Aminobutanoate <=> Succinate semialdehyde. 4-Aminobutanoate + Pyruvate <=> Succinate semialdehyde + L-Alanine (R10178, EC 2.6.1.96). Catalysed by 4-aminobutyrate---pyruvate transaminase: Ach5_31520.
L-Glutamate <=> L-Glutamyl-tRNA(Glu). tRNA(Glu) + L-Glutamate + ATP <=> L-Glutamyl-tRNA(Glu) + Diphosphate + AMP (R05578, EC 6.1.1.17). Catalysed by glutamyl-tRNA synthetase: gltX (Ach5_41720).
(S)-4-Amino-5-oxopentanoate <=> 5-Aminolevulinate. 5-Aminolevulinate <=> (S)-4-Amino-5-oxopentanoate (R02272, EC 5.4.3.8). Catalysed by glutamate-1-semialdehyde 2,1-aminomutase: hemL (Ach5_28360).
5-Aminolevulinate <=> Porphobilinogen. 2 5-Aminolevulinate <=> Porphobilinogen + 2 H2O (R00036, EC 4.2.1.24). Catalysed by porphobilinogen synthase: hemB (Ach5_10760).
Porphobilinogen <=> Hydroxymethylbilane. 4 Porphobilinogen + H2O <=> Hydroxymethylbilane + 4 Ammonia (R00084, EC 2.5.1.61). Catalysed by hydroxymethylbilane synthase: hemC (Ach5_25370).
Hydroxymethylbilane <=> Uroporphyrinogen III. Hydroxymethylbilane <=> Uroporphyrinogen III + H2O (R03165, EC 4.2.1.75). Catalysed by uroporphyrinogen-III synthase: hem4 (Ach5_25380).
Uroporphyrinogen III <=> Precorrin 2. 2 S-Adenosyl-L-methionine + Uroporphyrinogen III <=> 2 S-Adenosyl-L-homocysteine + Precorrin 2 (R03194, EC 2.1.1.107). Catalysed by uroporphyrin-III C-methyltransferase / precorrin-2 dehydrogenase / sirohydrochlorin ferrochelatase: cysG (Ach5_13200), cysG (Ach5_36780); uroporphyrin-III C-methyltransferase: cobA (Ach5_26780).
Precorrin 2 <=> Sirohydrochlorin. Precorrin 2 + NAD+ <=> Sirohydrochlorin + NADH + H+ (R03947, EC 1.3.1.76). Catalysed by uroporphyrin-III C-methyltransferase / precorrin-2 dehydrogenase / sirohydrochlorin ferrochelatase: cysG.
Isocitrate <=> Glyoxylate. Isocitrate <=> Succinate + Glyoxylate (R00479, EC 4.1.3.1). Catalysed by isocitrate/methylisocitrate lyase: aceA.
3-Phospho-D-glycerate <=> 3-Phosphonooxypyruvate. 3-Phospho-D-glycerate + NAD+ <=> 3-Phosphonooxypyruvate + NADH + H+ (R01513, EC 1.1.1.95). Catalysed by D-3-phosphoglycerate dehydrogenase / 2-oxoglutarate reductase: serA (Ach5_34950).
Glycerone phosphate <=> Methylglyoxal. Glycerone phosphate <=> Methylglyoxal + Orthophosphate (R01016, EC 4.2.3.3). Catalysed by methylglyoxal synthase: mgsA (Ach5_01700).
D-Fructose 6-phosphate <=> D-Erythrose 4-phosphate. D-Fructose 6-phosphate + Orthophosphate <=> Acetyl phosphate + D-Erythrose 4-phosphate + H2O (R00761, EC 4.1.2.22). Catalysed by xylulose-5-phosphate/fructose-6-phosphate phosphoketolase: Ach5_49710.
D-Fructose 6-phosphate <=> D-Fructose 1,6-bisphosphate. Diphosphate + D-Fructose 6-phosphate <=> Orthophosphate + D-Fructose 1,6-bisphosphate (R00764, EC 2.7.1.90). Catalysed by diphosphate-dependent phosphofructokinase: pfp (Ach5_20010).
D-Ribose 5-phosphate <=> 5-Phospho-alpha-D-ribose 1-diphosphate. ATP + D-Ribose 5-phosphate <=> AMP + 5-Phospho-alpha-D-ribose 1-diphosphate (R01049, EC 2.7.6.1). Catalysed by ribose-phosphate pyrophosphokinase: prsA (Ach5_20950).
D-Lysine <=> 6-Amino-2-oxohexanoate. D-Lysine + 2-Oxo acid <=> 6-Amino-2-oxohexanoate + D-Amino acid (R02851, EC 2.6.1.21). Catalysed by D-alanine transaminase: dat (Ach5_23800).
